Reactions with no subsystem in an organism or community that the file does not name (part 1 of 4)
Subsystem of unknown_taxon_SEED_model (freiburgermsu/CommScores), a genome-scale metabolic model of an organism or community that the file does not name. It holds 375 reactions and 533 genes.

1. FACOAL160(ISO), EC 6.2.1.3
   ATP + CoA + fa6 -> PPi + AMP + fa6coa  (cytosol)
   Genes: PR1_S14_assembly.RAST.CDS.3029 or PR1_S14_assembly.RAST.CDS.3029_mRNA or PR1_S14_assembly.RAST.CDS.3138 or PR1_S14_assembly.RAST.CDS.3138_mRNA or PR1_S14_assembly.RAST.CDS.4408 or PR1_S14_assembly.RAST.CDS.4408_mRNA or PR1_S14_assembly.RAST.CDS.4409 or PR1_S14_assembly.RAST.CDS.4409_mRNA

2. isohexadecanoyl-1-acylglycerol-3-phosphate O-acyltransferase, EC 2.3.1.51
   fa6coa + 1-isohexadecanoyl-sn-glycerol 3-phosphate -> CoA + H+ + 1,2-diisohexadecanoyl-sn-glycerol 3-phosphate  (cytosol)
   Genes: PR1_S14_assembly.RAST.CDS.3002

3. isohexadecanoyl-phosphatidate cytidylyltransferase, EC 2.7.7.41
   CTP + 1,2-diisohexadecanoyl-sn-glycerol 3-phosphate -> PPi + H+ + CDP-1,2-diisohexadecanoylglycerol  (cytosol)
   Genes: PR1_S14_assembly.RAST.CDS.1342 or PR1_S14_assembly.RAST.CDS.1342_mRNA or PR1_S14_assembly.RAST.CDS.945 or PR1_S14_assembly.RAST.CDS.945_mRNA

4. isohexadecanoyl-CDPdiacylglycerol-serine O-phosphatidyltransferase, EC 2.7.8.8
   L-Serine + CDP-1,2-diisohexadecanoylglycerol -> CMP + 2 H+ + Diisohexadecanoylphosphatidylserine  (cytosol)
   Genes: PR1_S14_assembly.RAST.CDS.2377 or PR1_S14_assembly.RAST.CDS.2377_mRNA or PR1_S14_assembly.RAST.CDS.5864 or PR1_S14_assembly.RAST.CDS.5864_mRNA

5. isohexadecanoyl-phosphatidylserine decarboxylase, EC 4.1.1.65
   2 H+ + Diisohexadecanoylphosphatidylserine -> CO2 + Diisohexadecanoylphosphatidylethanolamine  (cytosol)
   Genes: PR1_S14_assembly.RAST.CDS.168 or PR1_S14_assembly.RAST.CDS.168_mRNA

6. isohexadecanoyl-CDPdiacylglycerol:sn-glycerol-3-phosphate 3-phosphatidyltransferase, EC 2.7.8.5
   Glycerol-3-phosphate + CDP-1,2-diisohexadecanoylglycerol <-> CMP + Diisohexadecanoylphosphatidylglycerophosphate  (cytosol)
   Genes: PR1_S14_assembly.RAST.CDS.5797 or PR1_S14_assembly.RAST.CDS.5797_mRNA

7. isohexadecanoyl-glycerol-3-phosphate O-acyltransferase, EC 2.3.1.15
   Glycerol-3-phosphate + fa6coa -> CoA + 1-isohexadecanoyl-sn-glycerol 3-phosphate  (cytosol)
   Genes: PR1_S14_assembly.RAST.CDS.1322 or PR1_S14_assembly.RAST.CDS.1322_mRNA

8. (S,S)-Butane-2,3-diol:NAD+ oxidoreductase
   NAD + (S,S)-2,3-Butanediol <-> NADH + H+ + (S)-Acetoin  (cytosol)
   Genes: (PR1_S14_assembly.RAST.CDS.514 or PR1_S14_assembly.RAST.CDS.514_mRNA) or (PR1_S14_assembly.RAST.CDS.4099 or PR1_S14_assembly.RAST.CDS.4099_mRNA)

9. Acyl carrier protein acetyltransferase
   CoA + Myristoyl-ACP <-> Myristoyl-CoA + ACP  (cytosol)
   Genes: PR1_S14_assembly.RAST.CDS.3467 or PR1_S14_assembly.RAST.CDS.3467_mRNA or PR1_S14_assembly.RAST.CDS.3729 or PR1_S14_assembly.RAST.CDS.3729_mRNA

10. myristoyl CoA hydrolase, EC 3.1.2.2
   H2O + Myristoyl-CoA -> CoA + H+ + Myristic acid  (cytosol)
   Genes: PR1_S14_assembly.RAST.CDS.2503 or PR1_S14_assembly.RAST.CDS.2503_mRNA

11. Lysophospholipase L2 (2-acylglycerophosphoethanolamine, n-C14:0), EC 3.1.1.5
   H2O + 2-Acyl-sn-glycero-3-phosphoethanolamine tetradecanoyl <-> H+ + Glycerophosphoethanolamine + Myristic acid  (cytosol)
   Genes: PR1_S14_assembly.RAST.CDS.4407 or PR1_S14_assembly.RAST.CDS.678 or PR1_S14_assembly.RAST.CDS.678_mRNA

12. Lysophospholipase L1 (2-acylglycerophosphoethanolamine, n-C16:1) (periplasm), EC 3.1.1.5
   H2O + 1-Acyl-sn-glycero-3-phosphoethanolamine hexadec-9-enoyl <-> H+ + Glycerophosphoethanolamine + hexadecenoate  (cytosol)
   Genes: PR1_S14_assembly.RAST.CDS.4407 or PR1_S14_assembly.RAST.CDS.678 or PR1_S14_assembly.RAST.CDS.678_mRNA

13. Lysophospholipase L2 (2-acylglycerophosphoethanolamine, n-C12:0), EC 3.1.1.5
   H2O + 2-Acyl-sn-glycero-3-phosphoethanolamine dodecanoyl <-> H+ + Glycerophosphoethanolamine + ddca  (cytosol)
   Genes: PR1_S14_assembly.RAST.CDS.4407 or PR1_S14_assembly.RAST.CDS.678 or PR1_S14_assembly.RAST.CDS.678_mRNA

14. Lysophospholipase L1 (2-acylglycerophosphoethanolamine, n-C18:1) (periplasm), EC 3.1.1.5
   H2O + L-2-Lysophosphatidylethanolamine <-> H+ + Glycerophosphoethanolamine + octadecenoate  (cytosol)
   Genes: PR1_S14_assembly.RAST.CDS.4407 or PR1_S14_assembly.RAST.CDS.678 or PR1_S14_assembly.RAST.CDS.678_mRNA

15. Lysophospholipase L2 (2-acylglycerophosphoethanolamine, n-C16:0), EC 3.1.1.5
   H2O + 2-Acyl-sn-glycero-3-phosphoethanolamine (n-C16:0) <-> H+ + Palmitate + Glycerophosphoethanolamine  (cytosol)
   Genes: PR1_S14_assembly.RAST.CDS.4407 or PR1_S14_assembly.RAST.CDS.678 or PR1_S14_assembly.RAST.CDS.678_mRNA

16. Lysophospholipase L1 (2-acylglycerophosphotidate, n-C16:0) (periplasm), EC 3.1.1.5
   H2O + 1-hexadecanoyl-sn-glycerol 3-phosphate <-> 2 H+ + Glycerol-3-phosphate + Palmitate  (cytosol)
   Genes: PR1_S14_assembly.RAST.CDS.4407 or PR1_S14_assembly.RAST.CDS.678 or PR1_S14_assembly.RAST.CDS.678_mRNA

17. isopentadecanoyl-CDPdiacylglycerol:sn-glycerol-3-phosphate 3-phosphatidyltransferase, EC 2.7.8.5
   Glycerol-3-phosphate + CDP-1,2-diisopentadecanoylglycerol <-> CMP + Diisopentadecanoylphosphatidylglycerophosphate  (cytosol)
   Genes: PR1_S14_assembly.RAST.CDS.5797 or PR1_S14_assembly.RAST.CDS.5797_mRNA

18. anteisopentadecanoyl-glycerol-3-phosphate O-acyltransferase, EC 2.3.1.15
   Glycerol-3-phosphate + fa4coa -> CoA + 1-anteisopentadecanoyl-sn-glycerol 3-phosphate  (cytosol)
   Genes: PR1_S14_assembly.RAST.CDS.1322 or PR1_S14_assembly.RAST.CDS.1322_mRNA

19. anteisopentadecanoyl-1-acylglycerol-3-phosphate O-acyltransferase, EC 2.3.1.51
   fa4coa + 1-anteisopentadecanoyl-sn-glycerol 3-phosphate -> CoA + H+ + 1,2-dianteisopentadecanoyl-sn-glycerol 3-phosphate  (cytosol)
   Genes: PR1_S14_assembly.RAST.CDS.3002

20. anteisopentadecanoyl-phosphatidate cytidylyltransferase, EC 2.7.7.41
   CTP + 1,2-dianteisopentadecanoyl-sn-glycerol 3-phosphate -> PPi + H+ + CDP-1,2-dianteisopentadecanoylglycerol  (cytosol)
   Genes: PR1_S14_assembly.RAST.CDS.1342 or PR1_S14_assembly.RAST.CDS.1342_mRNA or PR1_S14_assembly.RAST.CDS.945 or PR1_S14_assembly.RAST.CDS.945_mRNA

21. anteisopentadecanoyl-CDPdiacylglycerol-serine O-phosphatidyltransferase, EC 2.7.8.8
   L-Serine + CDP-1,2-dianteisopentadecanoylglycerol -> CMP + 2 H+ + Dianteisopentadecanoylphosphatidylserine  (cytosol)
   Genes: PR1_S14_assembly.RAST.CDS.2377 or PR1_S14_assembly.RAST.CDS.2377_mRNA or PR1_S14_assembly.RAST.CDS.5864 or PR1_S14_assembly.RAST.CDS.5864_mRNA

22. anteisopentadecanoyl-phosphatidylserine decarboxylase, EC 4.1.1.65
   2 H+ + Dianteisopentadecanoylphosphatidylserine -> CO2 + Dianteisopentadecanoylphosphatidylethanolamine  (cytosol)
   Genes: PR1_S14_assembly.RAST.CDS.168 or PR1_S14_assembly.RAST.CDS.168_mRNA

23. anteisopentadecanoyl-CDPdiacylglycerol:sn-glycerol-3-phosphate 3-phosphatidyltransferase, EC 2.7.8.5
   Glycerol-3-phosphate + CDP-1,2-dianteisopentadecanoylglycerol <-> CMP + Dianteisopentadecanoylphosphatidylglycerophosphate  (cytosol)
   Genes: PR1_S14_assembly.RAST.CDS.5797 or PR1_S14_assembly.RAST.CDS.5797_mRNA

24. anteisopentadecanoyl-Diacylglycerol kinase, EC 2.7.1.107
   ATP + 1,2-Dianteisopentadecanoyl-sn-glycerol <-> ADP + 1,2-dianteisopentadecanoyl-sn-glycerol 3-phosphate  (cytosol)
   Genes: PR1_S14_assembly.RAST.CDS.1265 or PR1_S14_assembly.RAST.CDS.1265_mRNA

25. isoheptadecanoyl-glycerol-3-phosphate O-acyltransferase, EC 2.3.1.15
   Glycerol-3-phosphate + fa11coa -> CoA + 1-isoheptadecanoyl-sn-glycerol 3-phosphate  (cytosol)
   Genes: PR1_S14_assembly.RAST.CDS.1322 or PR1_S14_assembly.RAST.CDS.1322_mRNA

26. isoheptadecanoyl-1-acylglycerol-3-phosphate O-acyltransferase, EC 2.3.1.51
   fa11coa + 1-isoheptadecanoyl-sn-glycerol 3-phosphate -> CoA + H+ + 1,2-diisoheptadecanoyl-sn-glycerol 3-phosphate  (cytosol)
   Genes: PR1_S14_assembly.RAST.CDS.3002

27. isoheptadecanoyl-Diacylglycerol kinase, EC 2.7.1.107
   ATP + 1,2-Diisoheptadecanoyl-sn-glycerol <-> ADP + 1,2-diisoheptadecanoyl-sn-glycerol 3-phosphate  (cytosol)
   Genes: PR1_S14_assembly.RAST.CDS.1265 or PR1_S14_assembly.RAST.CDS.1265_mRNA

28. isoheptadecanoyl-phosphatidate cytidylyltransferase, EC 2.7.7.41
   CTP + 1,2-diisoheptadecanoyl-sn-glycerol 3-phosphate -> PPi + H+ + CDP-1,2-diisoheptadecanoylglycerol  (cytosol)
   Genes: PR1_S14_assembly.RAST.CDS.1342 or PR1_S14_assembly.RAST.CDS.1342_mRNA or PR1_S14_assembly.RAST.CDS.945 or PR1_S14_assembly.RAST.CDS.945_mRNA

29. isoheptadecanoyl-CDPdiacylglycerol-serine O-phosphatidyltransferase, EC 2.7.8.8
   L-Serine + CDP-1,2-diisoheptadecanoylglycerol -> CMP + 2 H+ + Diisoheptadecanoylphosphatidylserine  (cytosol)
   Genes: PR1_S14_assembly.RAST.CDS.2377 or PR1_S14_assembly.RAST.CDS.2377_mRNA or PR1_S14_assembly.RAST.CDS.5864 or PR1_S14_assembly.RAST.CDS.5864_mRNA

30. isoheptadecanoyl-phosphatidylserine decarboxylase, EC 4.1.1.65
   2 H+ + Diisoheptadecanoylphosphatidylserine -> CO2 + Diisoheptadecanoylphosphatidylethanolamine  (cytosol)
   Genes: PR1_S14_assembly.RAST.CDS.168 or PR1_S14_assembly.RAST.CDS.168_mRNA

31. isoheptadecanoyl-CDPdiacylglycerol:sn-glycerol-3-phosphate 3-phosphatidyltransferase, EC 2.7.8.5
   Glycerol-3-phosphate + CDP-1,2-diisoheptadecanoylglycerol <-> CMP + Diisoheptadecanoylphosphatidylglycerophosphate  (cytosol)
   Genes: PR1_S14_assembly.RAST.CDS.5797 or PR1_S14_assembly.RAST.CDS.5797_mRNA

32. Lysophospholipase L2 (2-acylglycerophosphotidate, n-C12:0), EC 3.1.1.5
   H2O + 2-dodecanoyl-sn-glycerol 3-phosphate <-> 2 H+ + Glycerol-3-phosphate + ddca  (cytosol)
   Genes: PR1_S14_assembly.RAST.CDS.4407 or PR1_S14_assembly.RAST.CDS.678 or PR1_S14_assembly.RAST.CDS.678_mRNA

33. Lysophospholipase L1 (2-acylglycerophosphotidate, n-C12:0) (periplasm), EC 3.1.1.5
   H2O + 1-dodecanoyl-sn-glycerol 3-phosphate <-> H+ + Glycerol-3-phosphate + ddca  (cytosol)
   Genes: PR1_S14_assembly.RAST.CDS.4407 or PR1_S14_assembly.RAST.CDS.678 or PR1_S14_assembly.RAST.CDS.678_mRNA

34. Lysophospholipase L2 (2-acylglycerophosphotidate, n-C18:1), EC 3.1.1.5
   H2O + 2-octadec-11-enoyl-sn-glycerol 3-phosphate <-> 2 H+ + Glycerol-3-phosphate + octadecenoate  (cytosol)
   Genes: PR1_S14_assembly.RAST.CDS.4407 or PR1_S14_assembly.RAST.CDS.678 or PR1_S14_assembly.RAST.CDS.678_mRNA

35. Lysophospholipase L1 (2-acylglycerophosphotidate, n-C18:1) (periplasm), EC 3.1.1.5
   H2O + 1-octadec-11-enoyl-sn-glycerol 3-phosphate <-> 2 H+ + Glycerol-3-phosphate + octadecenoate  (cytosol)
   Genes: PR1_S14_assembly.RAST.CDS.4407 or PR1_S14_assembly.RAST.CDS.678 or PR1_S14_assembly.RAST.CDS.678_mRNA

36. glycerol-3-phosphate acyltransferase (C18:0), EC 2.3.1.15
   H+ + Glycerol-3-phosphate + Octadecanoyl-ACP -> ACP + 1-octadecanoyl-sn-glycerol 3-phosphate  (cytosol)
   Genes: PR1_S14_assembly.RAST.CDS.1322 or PR1_S14_assembly.RAST.CDS.1322_mRNA

37. acyl-[acyl-carrier-protein] synthetase  (n-C16:1), EC 6.2.1.20
   ATP + ACP + hexadecenoate -> PPi + AMP + 2 H+ + Hexadecenoyl-ACP  (cytosol)
   Genes: PR1_S14_assembly.RAST.CDS.5253 or (PR1_S14_assembly.RAST.CDS.244 or PR1_S14_assembly.RAST.CDS.244_mRNA or PR1_S14_assembly.RAST.CDS.245 or PR1_S14_assembly.RAST.CDS.245_mRNA or PR1_S14_assembly.RAST.CDS.3465 or PR1_S14_assembly.RAST.CDS.3465_mRNA)

38. 1-hexadec-7-enoyl-sn-glycerol 3-phosphate O-acyltransferase (n-C16:1), EC 2.3.1.51
   H+ + Hexadecenoyl-ACP + 1-hexadec-9-enoyl-sn-glycerol 3-phosphate -> ACP + 1,2-dihexadec-9-enoyl-sn-glycerol 3-phosphate  (cytosol)
   Genes: PR1_S14_assembly.RAST.CDS.3002

39. palmitate acyl carrier protein ligase, EC 6.2.1.20
   ATP + Palmitate + ACP -> PPi + AMP + 2 H+ + Palmitoyl-ACP  (cytosol)
   Genes: PR1_S14_assembly.RAST.CDS.5253

40. 1-hexadecanoyl-sn-glycerol 3-phosphate O-acyltransferase (n-C16:0), EC 2.3.1.51
   H+ + Palmitoyl-ACP + 1-hexadecanoyl-sn-glycerol 3-phosphate -> ACP + 1,2-dihexadecanoyl-sn-glycerol 3-phosphate  (cytosol)
   Genes: PR1_S14_assembly.RAST.CDS.3002

41. acyl-[acyl-carrier-protein] synthetase  (n-C8:0), EC 6.2.1.20, 6.2.1.47
   ATP + octanoate + ACP -> PPi + AMP + H+ + Octanoyl-ACP  (cytosol)
   Genes: PR1_S14_assembly.RAST.CDS.5253

42. laurate acyl carrier protein ligase, EC 6.2.1.20
   ATP + ddca + ACP -> PPi + AMP + H+ + Dodecanoyl-ACP  (cytosol)
   Genes: (PR1_S14_assembly.RAST.CDS.244 or PR1_S14_assembly.RAST.CDS.244_mRNA or PR1_S14_assembly.RAST.CDS.245 or PR1_S14_assembly.RAST.CDS.245_mRNA or PR1_S14_assembly.RAST.CDS.3465 or PR1_S14_assembly.RAST.CDS.3465_mRNA) and PR1_S14_assembly.RAST.CDS.5253

43. 1-tetradecanoyl-sn-glycerol 3-phosphate O-acyltransferase (n-C12:0), EC 2.3.1.51
   H+ + Dodecanoyl-ACP + 1-dodecanoyl-sn-glycerol 3-phosphate -> ACP + 1,2-didodecanoyl-sn-glycerol 3-phosphate  (cytosol)
   Genes: PR1_S14_assembly.RAST.CDS.3002

44. acyl-[acyl-carrier-protein] synthetase  (n-C14:1), EC 6.2.1.20
   ATP + ACP + tetradecenoate -> PPi + AMP + 2 H+ + Tetradecenoyl-ACP  (cytosol)
   Genes: PR1_S14_assembly.RAST.CDS.244 or PR1_S14_assembly.RAST.CDS.244_mRNA or PR1_S14_assembly.RAST.CDS.245 or PR1_S14_assembly.RAST.CDS.245_mRNA or PR1_S14_assembly.RAST.CDS.3465 or PR1_S14_assembly.RAST.CDS.3465_mRNA

45. 1-tetradec-7-enoyl-sn-glycerol 3-phosphate O-acyltransferase (n-C14:1), EC 2.3.1.51
   H+ + Tetradecenoyl-ACP + 1-tetradec-7-enoyl-sn-glycerol 3-phosphate -> ACP + 1,2-ditetradec-7-enoyl-sn-glycerol 3-phosphate  (cytosol)
   Genes: PR1_S14_assembly.RAST.CDS.3002

46. GramNegativeBiomass
   0.0121667 DNA + 0.544167 Protein + 0.191167 mRNA + 0.00160004 CoA + 0.00160004 ACP + 0.00160004 NAD + 0.00160004 NADP + 0.00160004 K+ + 0.00160004 Mg + 0.00160004 fe3 + 0.00160004 Ca2+ + 0.00160004 Cl- + 0.00160004 Co2+ + 0.00160004 Cu2+ + 0.00160004 FAD + 0.00160004 Fe2+ + 0.00160004 Mn2+ + 0.00160004 Sulfate + 0.00160004 Zn2+ + 0.00160004 Pyridoxal phosphate + 0.00160004 Riboflavin + 0.00160004 S-Adenosyl-L-methionine + 0.00160004 10-Formyltetrahydrofolate + 0.00160004 Tetrahydrofolate + 0.00160004 5-Methyltetrahydrofolate + 0.00160004 GSH + 0.00160004 Heme + 0.00160004 Siroheme + 0.00160004 Spermidine + 0.00160004 Putrescine + 0.00160004 TPP + 0.00160004 Ubiquinone-8 + 0.00160004 2-Demethylmenaquinone 8 + 0.00160004 Menaquinone 8 + 0.00160004 Calomide + 0.0248035 Stearoylcardiolipin (B. subtilis) + 0.0248035 Phosphatidylglycerol dioctadecanoyl + 0.0248035 phosphatidylethanolamine dioctadecanoyl + 0.0320793 Lauroyl-KDO2-lipid IV(A) + 0.0320793 Bactoprenyl diphosphate + 0.0320793 Peptidoglycan polymer (n subunits) + 40 ATP + 40 H2O -> 0.00160004 apo-ACP + 39.9984 Phosphate + 0.00160004 Dimethylbenzimidazole + 0.00160004 Cobinamide + 0.0320793 Peptidoglycan polymer (n-1 subunits) + 40 ADP + 40 H+ + Biomass  (cytosol)

47. Teichoic acid (glucose substituted) export, EC 3.6.3.40
   Prenol-45n teichoic acid-glucose substituted + Peptidoglycan polymer (n-1 subunits) <-> H+ + Undecaprenylphosphate + glycerol teichoic acid (n=45), linked, glucose substituted  (cytosol)
   Genes: PR1_S14_assembly.RAST.CDS.4506 or PR1_S14_assembly.RAST.CDS.4506_mRNA

48. Teichoic acid (unsubstituted) export, EC 3.6.3.40
   Prenol-45n teichoic acid + Peptidoglycan polymer (n-1 subunits) <-> H+ + Undecaprenylphosphate + glycerol teichoic acid (n=45), linked, unsubstituted  (cytosol)
   Genes: PR1_S14_assembly.RAST.CDS.4506 or PR1_S14_assembly.RAST.CDS.4506_mRNA

49. Teichoic acid (D-alanine substituted) export, EC 3.6.3.40
   Prenol-45n teichoic acid-alanine substituted + Peptidoglycan polymer (n-1 subunits) <-> H+ + Undecaprenylphosphate + glycerol teichoic acid (n=45), linked, D-ala substituted  (cytosol)
   Genes: PR1_S14_assembly.RAST.CDS.4506 or PR1_S14_assembly.RAST.CDS.4506_mRNA

50. Peptidoglycan subunit synthesis
   Undecaprenyl-diphospho-N-acetylmuramoyl--N-acetylglucosamine-L-ala-D-glu-meso-2-6-diaminopimeloyl-D-ala-D-ala + Peptidoglycan polymer (n-1 subunits) <-> Bactoprenyl diphosphate + Peptidoglycan polymer (n subunits)  (cytosol)
   Genes: PR1_S14_assembly.RAST.CDS.2383 or PR1_S14_assembly.RAST.CDS.276 or PR1_S14_assembly.RAST.CDS.949

51. CDP-diacylglycerol synthetase (n-C14:1), EC 2.7.7.41
   CTP + 1,2-ditetradec-7-enoyl-sn-glycerol 3-phosphate -> PPi + H+ + CDP-1,2-ditetradec-7-enoylglycerol  (cytosol)
   Genes: PR1_S14_assembly.RAST.CDS.1342 or PR1_S14_assembly.RAST.CDS.1342_mRNA or PR1_S14_assembly.RAST.CDS.945 or PR1_S14_assembly.RAST.CDS.945_mRNA

52. Phosphatidylglycerol synthase (n-C14:1), EC 2.7.8.5
   Glycerol-3-phosphate + CDP-1,2-ditetradec-7-enoylglycerol <-> CMP + Phosphatidylglycerophosphate ditetradec-7-enoyl  (cytosol)
   Genes: PR1_S14_assembly.RAST.CDS.5797 or PR1_S14_assembly.RAST.CDS.5797_mRNA

53. Phosphatidylserine syntase (n-C14:1), EC 2.7.8.8
   L-Serine + CDP-1,2-ditetradec-7-enoylglycerol -> CMP + 2 H+ + phosphatidylserine ditetradec-7-enoyl  (cytosol)
   Genes: PR1_S14_assembly.RAST.CDS.2377 or PR1_S14_assembly.RAST.CDS.2377_mRNA or PR1_S14_assembly.RAST.CDS.5864 or PR1_S14_assembly.RAST.CDS.5864_mRNA

54. Phosphatidylserine decarboxylase (n-C14:1), EC 4.1.1.65
   2 H+ + phosphatidylserine ditetradec-7-enoyl -> CO2 + phosphatidylethanolamine ditetradec-7-enoyl  (cytosol)
   Genes: PR1_S14_assembly.RAST.CDS.168 or PR1_S14_assembly.RAST.CDS.168_mRNA

55. glycerol-3-phosphate acyltransferase (C14:1), EC 2.3.1.15
   2 H+ + Glycerol-3-phosphate + Tetradecenoyl-ACP -> ACP + 1-tetradec-7-enoyl-sn-glycerol 3-phosphate  (cytosol)
   Genes: (PR1_S14_assembly.RAST.CDS.1322 or PR1_S14_assembly.RAST.CDS.1322_mRNA) or (PR1_S14_assembly.RAST.CDS.244 or PR1_S14_assembly.RAST.CDS.244_mRNA or PR1_S14_assembly.RAST.CDS.245 or PR1_S14_assembly.RAST.CDS.245_mRNA or PR1_S14_assembly.RAST.CDS.3465 or PR1_S14_assembly.RAST.CDS.3465_mRNA)

56. Lysophospholipase L1 (2-acylglycerophosphotidate, n-C14:1) (periplasm), EC 3.1.1.5
   H2O + 1-tetradec-7-enoyl-sn-glycerol 3-phosphate -> 2 H+ + Glycerol-3-phosphate + tetradecenoate  (cytosol)
   Genes: PR1_S14_assembly.RAST.CDS.4407 or PR1_S14_assembly.RAST.CDS.678 or PR1_S14_assembly.RAST.CDS.678_mRNA

57. Phosphatidylglycerol synthase (n-C16:0), EC 2.7.8.5
   Glycerol-3-phosphate + CDP-1,2-dihexadecanoylglycerol <-> CMP + Phosphatidylglycerophosphate dihexadecanoyl  (cytosol)
   Genes: PR1_S14_assembly.RAST.CDS.5797 or PR1_S14_assembly.RAST.CDS.5797_mRNA

58. Phosphatidylglycerol synthase (n-C18:1), EC 2.7.8.5
   Glycerol-3-phosphate + CDP-1,2-dioctadec-11-enoylglycerol <-> CMP + Phosphatidylglycerophosphate dioctadec-11-enoyl  (cytosol)
   Genes: PR1_S14_assembly.RAST.CDS.5797 or PR1_S14_assembly.RAST.CDS.5797_mRNA

59. Lysophospholipase L2 (2-acylglycerophosphotidate, n-C18:0), EC 3.1.1.5
   H2O + 2-octadecanoyl-sn-glycerol 3-phosphate <-> 2 H+ + Glycerol-3-phosphate + ocdca  (cytosol)
   Genes: PR1_S14_assembly.RAST.CDS.4407 or PR1_S14_assembly.RAST.CDS.678 or PR1_S14_assembly.RAST.CDS.678_mRNA

60. isopentadecanoyl-glycerol-3-phosphate O-acyltransferase, EC 2.3.1.15
   Glycerol-3-phosphate + fa3coa -> CoA + 1-isopentadecanoyl-sn-glycerol 3-phosphate  (cytosol)
   Genes: PR1_S14_assembly.RAST.CDS.1322 or PR1_S14_assembly.RAST.CDS.1322_mRNA

61. isopentadecanoyl-1-acylglycerol-3-phosphate O-acyltransferase, EC 2.3.1.51
   fa3coa + 1-isopentadecanoyl-sn-glycerol 3-phosphate -> CoA + H+ + 1,2-diisopentadecanoyl-sn-glycerol 3-phosphate  (cytosol)
   Genes: PR1_S14_assembly.RAST.CDS.3002

62. isopentadecanoyl-Diacylglycerol kinase, EC 2.7.1.107
   ATP + 1,2-Diisopentadecanoyl-sn-glycerol <-> ADP + 1,2-diisopentadecanoyl-sn-glycerol 3-phosphate  (cytosol)
   Genes: PR1_S14_assembly.RAST.CDS.1265 or PR1_S14_assembly.RAST.CDS.1265_mRNA

63. isopentadecanoyl-phosphatidate cytidylyltransferase, EC 2.7.7.41
   CTP + 1,2-diisopentadecanoyl-sn-glycerol 3-phosphate -> PPi + H+ + CDP-1,2-diisopentadecanoylglycerol  (cytosol)
   Genes: PR1_S14_assembly.RAST.CDS.1342 or PR1_S14_assembly.RAST.CDS.1342_mRNA or PR1_S14_assembly.RAST.CDS.945 or PR1_S14_assembly.RAST.CDS.945_mRNA

64. isopentadecanoyl-CDPdiacylglycerol-serine O-phosphatidyltransferase, EC 2.7.8.8
   L-Serine + CDP-1,2-diisopentadecanoylglycerol -> CMP + 2 H+ + Diisopentadecanoylphosphatidylserine  (cytosol)
   Genes: PR1_S14_assembly.RAST.CDS.2377 or PR1_S14_assembly.RAST.CDS.2377_mRNA or PR1_S14_assembly.RAST.CDS.5864 or PR1_S14_assembly.RAST.CDS.5864_mRNA

65. isopentadecanoyl-phosphatidylserine decarboxylase, EC 4.1.1.65
   2 H+ + Diisopentadecanoylphosphatidylserine -> CO2 + Diisopentadecanoylphosphatidylethanolamine  (cytosol)
   Genes: PR1_S14_assembly.RAST.CDS.168 or PR1_S14_assembly.RAST.CDS.168_mRNA

66. Lysophospholipase L1 (2-acylglycerophosphotidate, n-C18:0) (periplasm), EC 3.1.1.5
   H2O + 1-octadecanoyl-sn-glycerol 3-phosphate <-> H+ + Glycerol-3-phosphate + ocdca  (cytosol)
   Genes: PR1_S14_assembly.RAST.CDS.4407 or PR1_S14_assembly.RAST.CDS.678 or PR1_S14_assembly.RAST.CDS.678_mRNA

67. Lysophospholipase L2 (2-acylglycerophosphotidate, n-C16:1), EC 3.1.1.5
   H2O + 2-hexadec-9-enoyl-sn-glycerol 3-phosphate <-> 2 H+ + Glycerol-3-phosphate + hexadecenoate  (cytosol)
   Genes: PR1_S14_assembly.RAST.CDS.4407 or PR1_S14_assembly.RAST.CDS.678 or PR1_S14_assembly.RAST.CDS.678_mRNA

68. glycerol-3-phosphate acyltransferase (C12:0), EC 2.3.1.15
   Glycerol-3-phosphate + Dodecanoyl-ACP -> ACP + 1-dodecanoyl-sn-glycerol 3-phosphate  (cytosol)
   Genes: (PR1_S14_assembly.RAST.CDS.244 or PR1_S14_assembly.RAST.CDS.244_mRNA or PR1_S14_assembly.RAST.CDS.245 or PR1_S14_assembly.RAST.CDS.245_mRNA or PR1_S14_assembly.RAST.CDS.3465 or PR1_S14_assembly.RAST.CDS.3465_mRNA) and (PR1_S14_assembly.RAST.CDS.1322 or PR1_S14_assembly.RAST.CDS.1322_mRNA)

69. glycerol-3-phosphate dehydrogenase (menaquinone-8), EC 1.1.99.5
   Glycerol-3-phosphate + Menaquinone 8 -> Glycerone-phosphate + Menaquinol 8  (cytosol)
   Genes: PR1_S14_assembly.RAST.CDS.1198 or PR1_S14_assembly.RAST.CDS.1198_mRNA

70. Glycerone phosphate phosphohydrolase (alkaline optimum), EC 3.1.3.1, 3.1.3.2
   H2O + Glycerone-phosphate -> Phosphate + Glycerone  (cytosol)
   Genes: PR1_S14_assembly.RAST.CDS.1439 or PR1_S14_assembly.RAST.CDS.1439_mRNA or PR1_S14_assembly.RAST.CDS.2937 or PR1_S14_assembly.RAST.CDS.2937_mRNA

71. fumarate reductase, EC 1.3.99.1
   Fumarate + Menaquinol 8 <-> Succinate + Menaquinone 8  (cytosol)
   Genes: (PR1_S14_assembly.RAST.CDS.5199 or PR1_S14_assembly.RAST.CDS.5199_mRNA) and (PR1_S14_assembly.RAST.CDS.5198 or PR1_S14_assembly.RAST.CDS.5198_mRNA) and (PR1_S14_assembly.RAST.CDS.5200 or PR1_S14_assembly.RAST.CDS.5200_mRNA) and (PR1_S14_assembly.RAST.CDS.5197 or PR1_S14_assembly.RAST.CDS.5197_mRNA)

72. fumarate reductase, EC 1.3.99.1
   Fumarate + 2-Demethylmenaquinol 8 <-> Succinate + 2-Demethylmenaquinone 8  (cytosol)
   Genes: (PR1_S14_assembly.RAST.CDS.5199 or PR1_S14_assembly.RAST.CDS.5199_mRNA) and (PR1_S14_assembly.RAST.CDS.5198 or PR1_S14_assembly.RAST.CDS.5198_mRNA) and (PR1_S14_assembly.RAST.CDS.5200 or PR1_S14_assembly.RAST.CDS.5200_mRNA) and (PR1_S14_assembly.RAST.CDS.5197 or PR1_S14_assembly.RAST.CDS.5197_mRNA)

73. quinone reductase, EC 1.6.5.2, 1.6.5.3
   NADH + H+ + 2-Demethylmenaquinone 8 -> NAD + 2-Demethylmenaquinol 8  (cytosol)
   Genes: PR1_S14_assembly.RAST.CDS.1737 or PR1_S14_assembly.RAST.CDS.1737_mRNA or PR1_S14_assembly.RAST.CDS.5423 or PR1_S14_assembly.RAST.CDS.5423_mRNA

74. Glycolate oxidase
   Glycolate + 2-Demethylmenaquinone 8 -> Glyoxalate + 2-Demethylmenaquinol 8  (cytosol)
   Genes: PR1_S14_assembly.RAST.CDS.4149 and PR1_S14_assembly.RAST.CDS.4148 and PR1_S14_assembly.RAST.CDS.4147

75. aldehyde dehydrogenase (glyoxylate, NAD)
   H2O + NAD + Glyoxalate <-> NADH + 2 H+ + Oxalate  (cytosol)
   Genes: PR1_S14_assembly.RAST.CDS.2214 or PR1_S14_assembly.RAST.CDS.2214_mRNA or PR1_S14_assembly.RAST.CDS.2357 or PR1_S14_assembly.RAST.CDS.2357_mRNA or PR1_S14_assembly.RAST.CDS.2583 or PR1_S14_assembly.RAST.CDS.2583_mRNA or PR1_S14_assembly.RAST.CDS.2860 or PR1_S14_assembly.RAST.CDS.2860_mRNA or PR1_S14_assembly.RAST.CDS.2864 or PR1_S14_assembly.RAST.CDS.2864_mRNA or PR1_S14_assembly.RAST.CDS.2871 or PR1_S14_assembly.RAST.CDS.2871_mRNA or PR1_S14_assembly.RAST.CDS.3952 or PR1_S14_assembly.RAST.CDS.3952_mRNA or PR1_S14_assembly.RAST.CDS.5101 or PR1_S14_assembly.RAST.CDS.5101_mRNA or PR1_S14_assembly.RAST.CDS.628 or PR1_S14_assembly.RAST.CDS.811 or PR1_S14_assembly.RAST.CDS.811_mRNA

76. RXN-13329
   NH3 + Glyoxalate -> H2O + Iminoglycine  (cytosol)
   Genes: unknown gene

77. NADH dehydrogenase (menaquinone-8 & 0 protons), EC 1.6.5.3
   NADH + H+ + Menaquinone 8 -> NAD + Menaquinol 8  (cytosol)
   Genes: PR1_S14_assembly.RAST.CDS.1737 or PR1_S14_assembly.RAST.CDS.1737_mRNA or PR1_S14_assembly.RAST.CDS.5423 or PR1_S14_assembly.RAST.CDS.5423_mRNA

78. dihydroorotic acid (menaquinone-8), EC 1.3.3.1
   S-Dihydroorotate + Menaquinone 8 -> Orotate + Menaquinol 8  (cytosol)
   Genes: PR1_S14_assembly.RAST.CDS.3354 or PR1_S14_assembly.RAST.CDS.3354_mRNA

79. Malate dehydrogenase (menaquinone 8 as acceptor), EC 1.1.99.16
   L-Malate + Menaquinone 8 -> Oxaloacetate + Menaquinol 8  (cytosol)
   Genes: PR1_S14_assembly.RAST.CDS.1856 or PR1_S14_assembly.RAST.CDS.1856_mRNA or PR1_S14_assembly.RAST.CDS.4669 or PR1_S14_assembly.RAST.CDS.4669_mRNA

80. L-Lactate dehydrogenase (menaquinone), EC 1.1.2.3
   L-Lactate + Menaquinone 8 -> Pyruvate + Menaquinol 8  (cytosol)
   Genes: (PR1_S14_assembly.RAST.CDS.4534 or PR1_S14_assembly.RAST.CDS.4534_mRNA or PR1_S14_assembly.RAST.CDS.5984 or PR1_S14_assembly.RAST.CDS.5984_mRNA) or (PR1_S14_assembly.RAST.CDS.4534 or PR1_S14_assembly.RAST.CDS.5984)

81. UTP pyruvate 2 O phosphotransferase, EC 2.7.1.40
   Pyruvate + UTP -> UDP + Phosphoenolpyruvate + H+  (cytosol)
   Genes: PR1_S14_assembly.RAST.CDS.4286 or PR1_S14_assembly.RAST.CDS.4286_mRNA or PR1_S14_assembly.RAST.CDS.5610 or PR1_S14_assembly.RAST.CDS.5610_mRNA

82. CTP pyruvate 2 O phosphotransferase, EC 2.7.1.40
   Pyruvate + CTP -> Phosphoenolpyruvate + H+ + CDP  (cytosol)
   Genes: PR1_S14_assembly.RAST.CDS.4286 or PR1_S14_assembly.RAST.CDS.4286_mRNA or PR1_S14_assembly.RAST.CDS.5610 or PR1_S14_assembly.RAST.CDS.5610_mRNA

83. Glycolate oxidase
   Glycolate + Menaquinone 8 -> Glyoxalate + Menaquinol 8  (cytosol)
   Genes: PR1_S14_assembly.RAST.CDS.4149 and PR1_S14_assembly.RAST.CDS.4148 and PR1_S14_assembly.RAST.CDS.4147

84. Phosphatidylglycerol synthase (n-C18:0), EC 2.7.8.5
   Glycerol-3-phosphate + CDP-1,2-dioctadecanoylglycerol <-> CMP + Phosphatidylglycerophosphate dioctadecanoyl  (cytosol)
   Genes: PR1_S14_assembly.RAST.CDS.5797 or PR1_S14_assembly.RAST.CDS.5797_mRNA

85. phosphatidylglycerol phosphate phosphatase (n-C18:0), EC 3.1.3.27
   H2O + Phosphatidylglycerophosphate dioctadecanoyl -> Phosphate + H+ + Phosphatidylglycerol dioctadecanoyl  (cytosol)
   Genes: unknown gene

86. stearoyl-cardiolipin synthase
   2 Phosphatidylglycerol dioctadecanoyl <-> Glycerol + Stearoylcardiolipin (B. subtilis)  (cytosol)
   Genes: PR1_S14_assembly.RAST.CDS.2635 and PR1_S14_assembly.RAST.CDS.809

87. Lysophospholipase L2 (2-acylglycerophosphotidate, n-C16:0), EC 3.1.1.5
   H2O + 2-hexadecanoyl-sn-glycerol 3-phosphate <-> 2 H+ + Glycerol-3-phosphate + Palmitate  (cytosol)
   Genes: PR1_S14_assembly.RAST.CDS.4407 or PR1_S14_assembly.RAST.CDS.678 or PR1_S14_assembly.RAST.CDS.678_mRNA

88. glycerol-3-phosphate acyltransferase (C14:0), EC 2.3.1.15
   Glycerol-3-phosphate + Myristoyl-ACP -> ACP + 1-tetradecanoyl-sn-glycerol 3-phosphate  (cytosol)
   Genes: PR1_S14_assembly.RAST.CDS.1322 or PR1_S14_assembly.RAST.CDS.1322_mRNA

89. 1-tetradecanoyl-sn-glycerol 3-phosphate O-acyltransferase (n-C14:0), EC 2.3.1.51
   H+ + Myristoyl-ACP + 1-tetradecanoyl-sn-glycerol 3-phosphate -> ACP + 1,2-ditetradecanoyl-sn-glycerol 3-phosphate  (cytosol)
   Genes: PR1_S14_assembly.RAST.CDS.3002 or (PR1_S14_assembly.RAST.CDS.1005 or PR1_S14_assembly.RAST.CDS.1005_mRNA or PR1_S14_assembly.RAST.CDS.1454 or PR1_S14_assembly.RAST.CDS.1454_mRNA or PR1_S14_assembly.RAST.CDS.3419 or PR1_S14_assembly.RAST.CDS.944 or PR1_S14_assembly.RAST.CDS.944_mRNA)

90. CDP-diacylglycerol synthetase (n-C14:0), EC 2.7.7.41
   CTP + 1,2-ditetradecanoyl-sn-glycerol 3-phosphate -> PPi + H+ + CDP-1,2-ditetradecanoylglycerol  (cytosol)
   Genes: PR1_S14_assembly.RAST.CDS.1342 or PR1_S14_assembly.RAST.CDS.1342_mRNA or PR1_S14_assembly.RAST.CDS.945 or PR1_S14_assembly.RAST.CDS.945_mRNA

91. Phosphatidylserine syntase (n-C14:0), EC 2.7.8.8
   L-Serine + CDP-1,2-ditetradecanoylglycerol -> CMP + 2 H+ + phosphatidylserine ditetradecanoyl  (cytosol)
   Genes: PR1_S14_assembly.RAST.CDS.2377 or PR1_S14_assembly.RAST.CDS.2377_mRNA or PR1_S14_assembly.RAST.CDS.5864 or PR1_S14_assembly.RAST.CDS.5864_mRNA

92. Phosphatidylserine decarboxylase (n-C14:0), EC 4.1.1.65
   2 H+ + phosphatidylserine ditetradecanoyl -> CO2 + phosphatidylethanolamine ditetradecanoyl  (cytosol)
   Genes: PR1_S14_assembly.RAST.CDS.168 or PR1_S14_assembly.RAST.CDS.168_mRNA

93. Phosphatidylglycerol synthase (n-C14:0), EC 2.7.8.5
   Glycerol-3-phosphate + CDP-1,2-ditetradecanoylglycerol <-> CMP + Phosphatidylglycerophosphate ditetradecanoyl  (cytosol)
   Genes: PR1_S14_assembly.RAST.CDS.5797 or PR1_S14_assembly.RAST.CDS.5797_mRNA

94. myristoyl-1-acylglycerol-3-phosphate O-acyltransferase, EC 2.3.1.51
   H+ + Myristoyl-CoA + 1-tetradecanoyl-sn-glycerol 3-phosphate -> CoA + 1,2-ditetradecanoyl-sn-glycerol 3-phosphate  (cytosol)
   Genes: PR1_S14_assembly.RAST.CDS.3002

95. Lysophospholipase L1 (2-acylglycerophosphotidate, n-C14:0) (periplasm), EC 3.1.1.5
   H2O + 1-tetradecanoyl-sn-glycerol 3-phosphate <-> H+ + Glycerol-3-phosphate + Myristic acid  (cytosol)
   Genes: PR1_S14_assembly.RAST.CDS.4407 or PR1_S14_assembly.RAST.CDS.678 or PR1_S14_assembly.RAST.CDS.678_mRNA

96. isotetradecanoyl-glycerol-3-phosphate O-acyltransferase, EC 2.3.1.15
   Glycerol-3-phosphate + fa1coa -> CoA + 1-isotetradecanoyl-sn-glycerol 3-phosphate  (cytosol)
   Genes: PR1_S14_assembly.RAST.CDS.1322 or PR1_S14_assembly.RAST.CDS.1322_mRNA

97. isotetradecanoyl-1-acylglycerol-3-phosphate O-acyltransferase, EC 2.3.1.51
   fa1coa + 1-isotetradecanoyl-sn-glycerol 3-phosphate -> CoA + H+ + 1,2-diisotetradecanoyl-sn-glycerol 3-phosphate  (cytosol)
   Genes: PR1_S14_assembly.RAST.CDS.3002